One subsystem of JX_bin_33_pep (JianfengLiu1/Biohydrogen_GEMs_iMeta), a genome-scale metabolic model of an organism or community that the file does not name: 49 reactions and 27 genes.
The model file names no subsystems; reactions are grouped by the subsystem or pathway that their identifiers have in BiGG, VMH, KEGG or MetaCyc, so a group may be only a fragment of its pathway.

reaction | equation | compartment | EC | gene rule | PMID
Aspartate 1-decarboxylase | L-Aspartate + H+ -> Beta-Alanine + CO2 | cytosol | 4.1.1.11, 4.1.1.15 | JX_bin_33_GM000572 | -
3,4-Dihydroxy-2-butanone-4-phosphate synthase | D-Ribulose 5-phosphate -> 3,4-dihydroxy-2-butanone 4-phosphate + Formate | cytosol | 4.1.99.12 | JX_bin_33_GM000344 | -
Riboflavin synthase | 4-(1-D-Ribitylamino)-5-aminouracil + 3,4-dihydroxy-2-butanone 4-phosphate -> 6,7-Dimethyl-8-(1-D-ribityl)lumazine + 2 H2O + Phosphate | cytosol | 2.5.1.78, 2.5.1.9 | JX_bin_33_GM001363 and JX_bin_33_GM001364 | -
Riboflavin synthase | 2 6,7-Dimethyl-8-(1-D-ribityl)lumazine -> 4-(1-D-Ribitylamino)-5-aminouracil + Riboflavin C17H20N4O6 | cytosol | 2.5.1.9 | JX_bin_33_GM001363 and JX_bin_33_GM001364 | -
Riboflavin kinase | ATP + Riboflavin C17H20N4O6 -> ADP + FMN C17H19N4O9P + H+ | cytosol | 2.7.1.26 | - | -
FMN adenylyltransferase | ATP + FMN C17H19N4O9P + H+ -> Flavin adenine dinucleotide oxidized + Diphosphate | cytosol | 2.7.7.2 | - | -
2-dehydropantoate 2-reductase | 2-Dehydropantoate + H+ + Nicotinamide adenine dinucleotide phosphate - reduced -> Nicotinamide adenine dinucleotide phosphate + (R)-Pantoate | cytosol | 1.1.1.169 | JX_bin_33_GM001305 | -
1-Deoxy-D-xylulose kinase | ATP + 1-deoxy-D-xylulose -> ADP + 1-deoxy-D-xylulose 5-phosphate + H+ | cytosol | 2.7.1 | - | -
1-deoxy-D-xylulose reductoisomerase | 1-deoxy-D-xylulose 5-phosphate + H+ + Nicotinamide adenine dinucleotide phosphate - reduced -> 2-C-methyl-D-erythritol 4-phosphate + Nicotinamide adenine dinucleotide phosphate | cytosol | 1.1.1.267 | - | -
2-C-methyl-D-erythritol 4-phosphate cytidylyltransferase | 2-C-methyl-D-erythritol 4-phosphate + CTP + H+ -> 4-(cytidine 5'-diphospho)-2-C-methyl-D-erythritol + Diphosphate | cytosol | 2.7.7.60 | - | -
Thiazole phosphate synthesis | ATP + L-Cysteine + 1-deoxy-D-xylulose 5-phosphate + L-Tyrosine -> 4-Hydroxy-benzyl alcohol + 4-Methyl-5-(2-phosphoethyl)-thiazole + L-Alanine + AMP + CO2 + H2O + H+ + Diphosphate | cytosol | - | JX_bin_33_GM000326 or JX_bin_33_GM000850 | -
Thiamine-phosphate diphosphorylase | 2-Methyl-4-amino-5-hydroxymethylpyrimidine diphosphate + 4-Methyl-5-(2-phosphoethyl)-thiazole + H+ -> Diphosphate + Thiamin monophosphate | cytosol | 2.5.1.3 | JX_bin_33_GM000258 or JX_bin_33_GM001461 | -
Thiamine-phosphate kinase | ATP + Thiamin monophosphate -> ADP + Thiamine diphosphate | cytosol | 2.7.4.16 | JX_bin_33_GM000799 or JX_bin_33_GM000957 | -
Glutathione hydralase (periplasmic) | Reduced glutathione + H2O -> Cys Gly + L-Glutamate | periplasm | 3.4.19.13 | - | -
GTP cyclohydrolase II (25drapp) | GTP + 3 H2O -> 2,5-Diamino-6-(ribosylamino)-4-(3H)-pyrimidinone 5'-phosphate + Formate + 2 H+ + Diphosphate | cytosol | 3.5.4.25 | - | -
Diaminohydroxyphosphoribosylaminopryrimidine deaminase (25drapp) | 2,5-Diamino-6-(ribosylamino)-4-(3H)-pyrimidinone 5'-phosphate + H2O + H+ -> 5-Amino-6-(5'-phosphoribosylamino)uracil + Ammonium | cytosol | 3.5.4.26 | - | -
5-amino-6-(5-phosphoribosylamino)uracil reductase | 5-Amino-6-(5'-phosphoribosylamino)uracil + H+ + Nicotinamide adenine dinucleotide phosphate - reduced -> 5-Amino-6-(5'-phosphoribitylamino)uracil + Nicotinamide adenine dinucleotide phosphate | cytosol | 1.1.1.193 | - | -
Pyrimidine phosphatase | 5-Amino-6-(5'-phosphoribitylamino)uracil + H2O -> 4-(1-D-Ribitylamino)-5-aminouracil + Phosphate | cytosol | 3.1.3.-, 3.1.3.104 | - | -
Hydroxyethylthiazole kinase | 4-Methyl-5-(2-hydroxyethyl)-thiazole + ATP -> 4-Methyl-5-(2-phosphoethyl)-thiazole + ADP + H+ | cytosol | 2.7.1.50 | JX_bin_33_GM001460 | -
Hydroxymethylpyrimidine kinase (ATP) | 4-Amino-5-hydroxymethyl-2-methylpyrimidine + ATP -> 4-Amino-2-methyl-5-phosphomethylpyrimidine + ADP + H+ | cytosol | 2.7.1.49 | JX_bin_33_GM000258 | -
Phosphomethylpyrimidine kinase | 4-Amino-2-methyl-5-phosphomethylpyrimidine + ATP -> 2-Methyl-4-amino-5-hydroxymethylpyrimidine diphosphate + ADP | cytosol | 2.7.4.7 | JX_bin_33_GM000258 | -
Isopentenyl-diphosphate D-isomerase | Isopentenyl diphosphate <-> Dimethylallyl diphosphate | cytosol | 5.3.3.2 | - | -
Dimethylallyltranstransferase | Dimethylallyl diphosphate + Isopentenyl diphosphate -> Geranyl diphosphate + Diphosphate | cytosol | 2.5.1.1 | JX_bin_33_GM000307 | -
Geranyltranstransferase | Geranyl diphosphate + Isopentenyl diphosphate -> Farnesyl diphosphate + Diphosphate | cytosol | 2.5.1.10 | JX_bin_33_GM000307 or JX_bin_33_GM001023 | -
Octaprenyl pyrophosphate synthase | Farnesyl diphosphate + 5 Isopentenyl diphosphate -> All-trans-Octaprenyl diphosphate + 5 Diphosphate | cytosol | 2.5.1.90 | - | -
1,4-dihydroxy-2-naphthoate octaprenyltransferase | 1,4-Dihydroxy-2-naphthoate + H+ + All-trans-Octaprenyl diphosphate -> 2-Demethylmenaquinol 8 + CO2 + Diphosphate | cytosol | 2.5.1.74 | - | -
Hydroxybenzoate octaprenyltransferase | 4-Hydroxybenzoate + All-trans-Octaprenyl diphosphate -> 3-Octaprenyl-4-hydroxybenzoate + Diphosphate | cytosol | 2.5.1.39 | - | -
Octaprenyl-hydroxybenzoate decarboxylase | 3-Octaprenyl-4-hydroxybenzoate + H+ -> 2-Octaprenylphenol + CO2 | cytosol | 4.1.1.98 | JX_bin_33_GM000442 | -
2-Octaprenylphenol hydroxylase | 2-Octaprenylphenol + 0.5 O2 -> 2-Octaprenyl-6-hydroxyphenol | cytosol | - | JX_bin_33_GM000180 | -
2-C-methyl-D-erythritol 2,4-cyclodiphosphate synthase | 2-phospho-4-(cytidine 5'-diphospho)-2-C-methyl-D-erythritol -> 2-C-methyl-D-erythritol 2,4-cyclodiphosphate + CMP | cytosol | 4.6.1.12 | - | -
2C-methyl-D-erythritol 2,4 cyclodiphosphate dehydratase | 2-C-methyl-D-erythritol 2,4-cyclodiphosphate + Nicotinamide adenine dinucleotide - reduced -> 1-hydroxy-2-methyl-2-(E)-butenyl 4-diphosphate + H2O + Nicotinamide adenine dinucleotide | cytosol | - | - | -
NAD kinase | ATP + Nicotinamide adenine dinucleotide -> ADP + H+ + Nicotinamide adenine dinucleotide phosphate | cytosol | 2.7.1.23 | JX_bin_33_GM001271 | -
NAD synthase (nh3) | ATP + Deamino-NAD+ + Ammonium -> AMP + H+ + Nicotinamide adenine dinucleotide + Diphosphate | cytosol | 6.3.1.5, 6.3.5.1 | - | -
Nicotinamide-nucleotide adenylyltransferase | ATP + H+ + NMN -> Nicotinamide adenine dinucleotide + Diphosphate | cytosol | 2.7.7.1, 2.7.7.18 | JX_bin_33_GM000700 | -
Naphthoate synthase | O-Succinylbenzoyl-CoA -> Coenzyme A + 1,4-Dihydroxy-2-naphthoate | cytosol | 4.1.3.36 | - | -
Pantetheine-phosphate adenylyltransferase | ATP + H+ + Pantetheine 4'-phosphate -> Dephospho-CoA + Diphosphate | cytosol | 2.7.7.3 | JX_bin_33_GM001426 | -
Dephospho-CoA kinase | ATP + Dephospho-CoA -> ADP + Coenzyme A + H+ | cytosol | 2.7.1.24 | JX_bin_33_GM000541 | -
Pyridoxal 5-phosphate synthase | Glyceraldehyde 3-phosphate + L-Glutamine + D-Ribulose 5-phosphate <-> L-Glutamate + 3 H2O + H+ + Phosphate + Pyridoxal 5'-phosphate | cytosol | 4.3.3.6 | - | -
Glutamyl-tRNA synthetase | ATP + L-Glutamate + TRNA (Glu) -> AMP + L-Glutamyl-tRNA(Glu) + Diphosphate | cytosol | 6.1.1.17, 6.1.1.24 | - | -
Glutamyl-tRNA reductase | L-Glutamyl-tRNA(Glu) + H+ + Nicotinamide adenine dinucleotide phosphate - reduced -> L-Glutamate 1-semialdehyde + Nicotinamide adenine dinucleotide phosphate + TRNA (Glu) | cytosol | 1.2.1.70 | JX_bin_33_GM000723 | -
Glutamate-1-semialdehyde aminotransferase | L-Glutamate 1-semialdehyde <-> 5-Amino-4-oxopentanoate | cytosol | 5.4.3.8 | JX_bin_33_GM000725 | -
Porphobilinogen synthase | 2 5-Amino-4-oxopentanoate -> 2 H2O + H+ + Porphobilinogen | cytosol | 4.2.1.24 | JX_bin_33_GM000724 | -
Hydroxymethylbilane synthase | H2O + 4 Porphobilinogen -> Hydroxymethylbilane + 4 Ammonium | cytosol | 2.5.1.61, 4.3.1.8 | JX_bin_33_GM000726 | -
Uroporphyrinogen-III synthase | Hydroxymethylbilane -> H2O + Uroporphyrinogen III | cytosol | 4.2.1.75 | - | -
Uroporphyrinogen methyltransferase | 2 S-Adenosyl-L-methionine + Uroporphyrinogen III -> 2 S-Adenosyl-L-homocysteine + Dihydrosirohydrochlorin + H+ | cytosol | 2.1.1.107 | JX_bin_33_GM000727 | -
Sirohydrochlorin dehydrogenase (NAD) | Dihydrosirohydrochlorin + Nicotinamide adenine dinucleotide -> H+ + Nicotinamide adenine dinucleotide - reduced + Sirohydrochlorin | cytosol | 1.3.1.76 | JX_bin_33_GM000727 | -
Sirohydrochlorin ferrochelatase | Fe2+ + Sirohydrochlorin -> 3 H+ + Siroheme | cytosol | 4.99.1.4 | JX_bin_33_GM000727 | -
Quinolinate synthase | Dihydroxyacetone phosphate + Iminoaspartate -> 2 H2O + Phosphate + Quinolinate | cytosol | 2.5.1.72 | JX_bin_33_GM000602 | -
Nicotinate-nucleotide diphosphorylase (carboxylating) | 2 H+ + 5-Phospho-alpha-D-ribose 1-diphosphate + Quinolinate -> CO2 + Nicotinate D-ribonucleotide + Diphosphate | cytosol | 2.4.2.19 | JX_bin_33_GM000601 | -

Genes: JX_bin_33_GM000572, JX_bin_33_GM000344, JX_bin_33_GM000307, JX_bin_33_GM000541, JX_bin_33_GM001305, JX_bin_33_GM000725, JX_bin_33_GM000723, JX_bin_33_GM001023, JX_bin_33_GM001460, JX_bin_33_GM000726, JX_bin_33_GM000258, JX_bin_33_GM001271, JX_bin_33_GM000700, JX_bin_33_GM000601, JX_bin_33_GM000442, JX_bin_33_GM000180, JX_bin_33_GM000724, JX_bin_33_GM001426, JX_bin_33_GM000602, JX_bin_33_GM001363, JX_bin_33_GM001364, JX_bin_33_GM000727, JX_bin_33_GM000326, JX_bin_33_GM000850, JX_bin_33_GM000799, JX_bin_33_GM000957, JX_bin_33_GM001461

Subsystem: Cofactor and Prosthetic Group Biosynthesis